SRR9206196.asm1 (Gibbons-Lab/2021_microbiome_course_data): Exchange and demand reactions
Organism: an organism or community that the file does not name
191 reactions.

Boundary reactions, cytosol, leaves the system: 2-Octaprenyl-6-hydroxyphenol; 4-Hydroxy-benzyl alcohol.

Boundary reactions, extracellular space, both ways: (S)-Propane-1,2-diol; 1,4-alpha-D-glucan; N 2 methyl 3 5 dinitrophenyl 4 methyl 3 5 dinitroaniline; 2 methylpropanoic acid; D-Glycerate 2-phosphate; N N bis 3 5 dinitrotolyl amine; 3 AMP; 3 CMP; Guanosine 3 phosphate; 3 methylbutanoic acid; 3-Phospho-D-glycerate; 3 UMP; 4-Aminobutanoate; 4-Aminobutanal; 4-Aminobenzoate; Trans 4 Hydroxy L proline; L-alanine-L-glutamate; Alpha L Arabinan; D-Arabitol; Acetaldehyde; N-Acetyl-D-glucosamine; N-Acetyl-L-glutamate; N-Acetyl-D-mannosamine; R Acetoin; 2-Oxoglutarate; D-Alanine; L-Alanine; Alginate 5 units of D mannuronate completelly acetylated; Allantoin; N-Acetyl-D-glucosamine(anhydrous)N-Acetylmuramic acid; L-Arabinose; Alpha-L-Arabinan (3 subunits); Arbutin 6-phosphate; Arbutin; L-Arginine; L-Asparagine; L-Aspartate; Benzoate; Calcium; L-Carnosine; Cellobiose; Choline; Citrate; Chloride; CO2; Co2+; Copper; L-Cysteine; Deoxyadenosine; Decanoate (n-C10:0); Deoxycytidine; Deoxyguanosine; Dihydroxyacetone; Deoxyinosine; Deoxyuridine; Enterochelin; Ethanolamine; D-Fructose 6-phosphate; Formaldehyde; Fe2+; Iron (Fe3+); Fe(III)dicitrate; Ferrypyoverdine P putida KT2440 specific; Fe-enterobactin; Folate; Formate; D-Fructose; Sn-Glycero-3-phosphocholine; Glycerophosphoglycerol; Glycerophosphoserine; D-Glucose 6-phosphate; Beta D-Galactose; D-Galactose; Galactitol; D-Galacturonate; D-Glucosamine 6-phosphate; D-Glucosamine; Glycolaldehyde; D-Glucose; D-Glucarate; D-Glucuronate; L-Glutamine; L-Glutamate; Beta-1,3/1,4-glucan (Barley, n=4, Glc beta1->3,4 Glc); Beta-1,3/1,4-glucan (Barley, n=6, Glc beta1->3,4 Glc); Glycine; D-Glyceraldehyde; Glycine betaine; Glycerol 3-phosphate; Glycerol; Reduced glutathione; Guanine; Hydrogen peroxide; H2O; Hydrogen sulfide; H+; L-Histidine; Hexanoate (n-C6:0); Isobutanol; L-Isoleucine; Indole; Myo-Inositol; Inosine; Iron bound extracellular staphyloferrin A; Iron bound extracellular staphyloferrin B; Potassium; L-Lactate; Lactose; L-Leucine; Laminaribiose; L-Lysine; L-Lyxose; M-Xylene; L-Malate; Maltose; D-Mannose 6-phosphate; D-Mannose; Mannotriose (beta-1,4); Melibiose; Methanol; D-Methionine; L-Methionine; L Methionine S oxide; Magnesium; Manganese; D-Mannitol; Molybdate; Methanesulfonate; Nitrous oxide; Ammonium; Nitrite; Nitrate; Nitric oxide; O2; Octadecenoate (n-C18:1); Octanoate (n-C8:0); Oxalate; P-methyltoluene; Phenylacetaldehyde; Phenylethyl alcohol; Phenethylamine; Pentanesulfonate; Phosphoenolpyruvate; L-Phenylalanine; Protoheme; Phosphate; Propanoyl phosphate; Phosphonate; L-Proline; L-Prolinylglycine.

Boundary reactions, extracellular space, both ways: O-Phospho-L-serine; Putrescine; Pyoverdine P putida specific; Raffinose; L-Rhamnose; Salmochelin-S4; Salmochelin-S4-Fe-III; D-Sorbitol; D-Serine; L-Serine; Sulfate; Spermidine; Staphyloferrin A; Staphyloferrin B; Sucrose; D-tartrate; Thiamin; L-Threonine; L-Threonine O-3-phosphate; Thymine; Thymidine; 2 4 6 Trinitrotoluene; Toluene; Trehalose; L-Tryptophan; Thiosulfate; Trithionate; L-Tyrosine; Undecaprenyl diphosphate; Undecaprenyl phosphate; UDPglucose; Uracil; L-Valine; Xanthosine; Xylotriose; D-Xylose; Xylan (4 backbone units, 1 glcur side chain); Xylobiose; Zinc.